One subsystem of 999409.3 (emmamglass/ProbioticsAndWomensHealth), a genome-scale metabolic model of [Clostridium] clostridioforme 90B1: 42 reactions.
The model file names no subsystems; reactions are grouped by the subsystem or pathway that their identifiers have in BiGG, VMH, KEGG or MetaCyc, so a group may be only a fragment of its pathway.

- H+ [extracellular] + Sulfite [extracellular] ⇌ H+ [cytosol] + Sulfite [cytosol]. sulfate transport exchange via proton symport, no gene assigned.
- Trithionate [extracellular] + Ubiquinol-8 [extracellular] ⇌ Sulfite [cytosol] + H2S2O3 [cytosol] + Ubiquinone-8 [cytosol]. Trithionate Reductase, no gene assigned.
- Tetrathionate [extracellular] + methymenaquinol 7 [extracellular] ⇌ methylmenaquinone 7 [cytosol] + 2 H2S2O3 [cytosol]. Tetrathionate Reductase, no gene assigned.
- Sulfite [extracellular] + 3 methymenaquinol 7 [extracellular] ⇌ 3 H2O [cytosol] + H2S [cytosol] + 3 methylmenaquinone 7 [cytosol]. Sulfite Reductase (methylmenaquinone), no gene assigned.
- Deoxyuridine [extracellular] ⇌ Deoxyuridine [cytosol]. deoxyuridine transport via diffusion (extracellular to periplasm), no gene assigned.
- 2 L-Methionine [extracellular] + 2 H+ [extracellular] ⇌ 2 L-Methionine [cytosol] + 2 H+ [cytosol]. Cotransport of L-methionine and H+, no gene assigned.
- Riboflavin [extracellular] ⇌ Riboflavin [cytosol]. Riboflavin permease, no gene assigned.
- Nitrite [extracellular] + 3 Ubiquinol-8 [extracellular] + H+ [extracellular] → 2 H2O [cytosol] + NH3 [cytosol] + 3 Ubiquinone-8 [cytosol]. nitrite Reductase (Ubiquinole-8, periplasm), no gene assigned.
- BIOT [extracellular] ⇌ BIOT [cytosol]. TRANS-RXN0-240.cp, no gene assigned.
- H2O [extracellular] + L-Tyrosine [extracellular] + ATP [cytosol] → ADP [cytosol] + Phosphate [cytosol] + H+ [cytosol] + L-Tyrosine [cytosol]. ATP phosphohydrolase (polar-amino-acid-importing) (EC 3.6.3.21), no gene assigned.
- Inosine [extracellular] ⇌ Inosine [cytosol]. inosine transport via diffusion (extracellular to periplasm), no gene assigned.
- 2 NADPH [cytosol] + O2 [cytosol] + 14 H+ [cytosol] → 2 H2O [extracellular] + 2 NADP [cytosol] + 12 H+ [extracellular]. Light_rxn_1, no gene assigned.
- 2 Cl- [extracellular] + H+ [extracellular] ⇌ H+ [cytosol] + 2 Cl- [cytosol]. Chloride/Proton Antiport, no gene assigned.
- Nicotinamide [extracellular] ⇌ Nicotinamide [cytosol]. Nicotinamide Transport, no gene assigned.
- L-Valine [extracellular] ⇌ L-Valine [cytosol]. Trans-Rxnbwi-115362.Ce.Maizeexp.Val_Val, no gene assigned.
- Folate [extracellular] ⇌ Folate [cytosol]. Folate Transport (Plasma Membrane), no gene assigned.
- Sulfate [extracellular] + H+ [extracellular] ⇌ Sulfate [cytosol] + H+ [cytosol]. transport of so42- [extraorganism-cytosol](secondary symport), no gene assigned.
- Sulfate [extracellular] + 2 Na+ [extracellular] ⇌ Sulfate [cytosol] + 2 Na+ [cytosol]. sulfate transport via sodium symport, no gene assigned.
- Phosphate [extracellular] + H2O [extracellular] + ATP [cytosol] → ADP [cytosol] + 2 Phosphate [cytosol] + H+ [cytosol]. Phosphate-Transporting Atpase (EC 3.6.3.27, 3.A.1.7.-, 7.3.2.1), no gene assigned.
- D-fructose-6-phosphate [extracellular] + 2 Phosphate [extracellular] ⇌ 2 Phosphate [cytosol] + D-fructose-6-phosphate [cytosol]. Fructose-6-phosphate transport via phosphate antiport, no gene assigned.
- H+ [extracellular] + D-fructose-6-phosphate [extracellular] ⇌ H+ [cytosol] + D-fructose-6-phosphate [cytosol]. D-Fructose 6-phosphate transport via proton symport, no gene assigned.
- L-Glutamate [extracellular] + L-Proline [extracellular] ⇌ L-Glutamate [cytosol] + L-Proline [cytosol]. -, no gene assigned.
- L-Glutamate [extracellular] + L-Aspartate [extracellular] ⇌ L-Glutamate [cytosol] + L-Aspartate [cytosol]. aspartate-glutamate peroxisomal shuttle, no gene assigned.
- Ca2+ [extracellular] + H2O [extracellular] + ATP [cytosol] ⇌ ADP [cytosol] + Phosphate [cytosol] + Ca2+ [cytosol] + H+ [cytosol]. calcium efflux  via ABC system (EC 3.6.3.-, 3.6.3.8, 7.2.2.h), no gene assigned.
- Pyridoxol [extracellular] ⇌ Pyridoxol [cytosol]. Vitamin B6 Transport (Plasma Membrane), no gene assigned.
- 2 L-Phenylalanine [extracellular] + 2 H+ [extracellular] ⇌ 2 L-Phenylalanine [cytosol] + 2 H+ [cytosol]. Cotransport of L-phenylalanine and H+, no gene assigned.
- H2O [extracellular] + ATP [cytosol] + Mg [extracellular] → ADP [cytosol] + Phosphate [cytosol] + H+ [cytosol] + Mg [cytosol]. Mg2+-Importing Atpase (EC 3.6.3.2, 7.2.2.m), no gene assigned.
- Mn2+ [extracellular] ⇌ Mn2+ [cytosol]. manganese transport in via permease (no H+), no gene assigned.
- Thiamin [extracellular] ⇌ Thiamin [cytosol]. Thiamine transport via diffusion (extracellular to periplasm), no gene assigned.
- H2O [extracellular] + ATP [cytosol] + L-Tryptophan [extracellular] → ADP [cytosol] + Phosphate [cytosol] + L-Tryptophan [cytosol] + H+ [cytosol]. Nonpolar-Amino-Acid-Transporting Atpase (EC 3.6.3.22), no gene assigned.
- Co2+ [extracellular] + H2O [extracellular] + ATP [cytosol] ⇌ ADP [cytosol] + Phosphate [cytosol] + H+ [cytosol] + Co2+ [cytosol]. Rxnbwi-115367.Ce, no gene assigned.
- 2 H+ [extracellular] + 2 L-Histidine [extracellular] ⇌ 2 H+ [cytosol] + 2 L-Histidine [cytosol]. Cotransport of L-histidine and H+, no gene assigned.
- 2 H+ [extracellular] + 2 L-Leucine [extracellular] ⇌ 2 H+ [cytosol] + 2 L-Leucine [cytosol]. Cotransport of L-leucine and H+, no gene assigned.
- H+ [extracellular] + L-Asparagine [extracellular] ⇌ H+ [cytosol] + L-Asparagine [cytosol]. Trans-Rxnbwi-115637.Ce.Maizeexp.Asn_Asn, no gene assigned.
- H+ [extracellular] + L-Isoleucine [extracellular] ⇌ H+ [cytosol] + L-Isoleucine [cytosol]. Trans-Rxnbwi-115637.Ce.Maizeexp.Ile_Ile, no gene assigned.
- 2 Glycine [extracellular] + 2 H+ [extracellular] ⇌ 2 Glycine [cytosol] + 2 H+ [cytosol]. Cotransport of L-glycine and H+, no gene assigned.
- 2 L-Alanine [extracellular] + 2 H+ [extracellular] ⇌ 2 L-Alanine [cytosol] + 2 H+ [cytosol]. Cotransport of L-alanine and H+, no gene assigned.
- H+ [extracellular] + L-Threonine [extracellular] ⇌ H+ [cytosol] + L-Threonine [cytosol]. Trans-Rxnbwi-115637.Ce.Maizeexp.Thr_Thr, no gene assigned.
- L-Arginine [extracellular] + L-Glutamine [extracellular] ⇌ L-Arginine [cytosol] + L-Glutamine [cytosol]. sodium independent glutamine/arginine exchange, no gene assigned.
- 2 L-Serine [extracellular] + 2 H+ [extracellular] ⇌ 2 L-Serine [cytosol] + 2 H+ [cytosol]. Cotransport of L-serine and H+, no gene assigned.
- L-Lysine [extracellular] + H+ [extracellular] ⇌ L-Lysine [cytosol] + H+ [cytosol]. L-Lysine Transport Out Via Proton Antiport Reversible, no gene assigned.
- 2 H+ [extracellular] + 2 L-Cysteine [extracellular] ⇌ 2 H+ [cytosol] + 2 L-Cysteine [cytosol]. Cotransport of L-cysteine and H+, no gene assigned.

Subsystem: Transport